Arginine and proline metabolism in Methanobrevibacter ruminantium (strain ATCC 35063 / DSM 1093 / JCM 13430 / M1)
Subsystem of Path2Models BMID000000141367, a genome-scale metabolic model of Methanobrevibacter ruminantium (strain ATCC 35063 / DSM 1093 / JCM 13430 / M1). It holds 29 reactions and 34 genes.
The model assigns no subsystems; reactions are grouped by the KEGG pathway of their KEGG reaction, so a group may be only a fragment of its pathway. Arrows are two-way because the pipeline did not curate directions.

reaction | equation | compartment | EC | gene rule | PMID
MNXR782_i: 2-(Nomega-L-arginino)succinate arginine-lyase (fumarate-forming) | L-argininium(1+) + fumarate(2-) <=> (N(omega)-L-arginino)succinate(1-) | intracellular | 4.3.2.1 | argH or MetaCyc_GHDG_1512_MONOMER | -
MNXR783_i: L-Citrulline:L-aspartate ligase (AMP-forming) | H(+) + diphosphate(3-) + AMP + (N(omega)-L-arginino)succinate(1-) <=> L-citrulline zwitterion + ATP + L-aspartate(1-) | intracellular | 6.3.4.5 | MRU_RS10100 or MetaCyc_GHDG_2070_MONOMER | -
MNXR3940_i: Carbamoyl-phosphate:L-ornithine carbamoyltransferase | H(+) + L-citrulline zwitterion + phosphate <=> L-ornithinium(1+) + carbamoyl phosphate(2-) | intracellular | 2.1.3.3 | argF or MetaCyc_GHDG_2179_MONOMER | -
MNXR33559_i: N2-Acetyl-L-ornithine:L-glutamate N-acetyltransferase | L-ornithinium(1+) + N-acetyl-L-glutamate(2-) <=> N(2)-acetyl-L-ornithine zwitterion + L-glutamate | intracellular | 2.3.1.35 | argJ or MetaCyc_GHDG_1058_MONOMER | -
MNXR30610_i: N2-Acetyl-L-ornithine:2-oxoglutarate aminotransferase | 2-oxoglutarate + N(2)-acetyl-L-ornithine zwitterion <=> 2-acetamido-5-oxopentanoate + L-glutamate | intracellular | 2.6.1.11 | MRU_RS00755 or MetaCyc_GHDG_151_MONOMER | -
MNXR571_i: N-acetyl-L-glutamate-5-semialdehyde:NADP+ 5-oxidoreductase (phosphrylating) | H(+) + N-acetyl-L-gamma-glutamyl phosphate(3-) + NADPH <=> 2-acetamido-5-oxopentanoate + NADP(+) + phosphate | intracellular | 1.2.1.38 | argC or MetaCyc_GHDG_1766_MONOMER | -
MNXR33333_i: L-Glutamate:NADP+ oxidoreductase (deaminating) | H2O + NADP(+) + L-glutamate <=> H(+) + NH4(+) + 2-oxoglutarate + NADPH | intracellular | 1.4.1.13, 1.4.1.2, 1.4.1.3, 1.4.1.4 | gdhA or MRU_RS04170 or MetaCyc_GHDG_1808_MONOMER or MetaCyc_GHDG_2142_MONOMER or MetaCyc_GHDG_2144_MONOMER | -
MNXR59766_i: L-erythro-4-hydroxyglutamate:2-oxoglutarate aminotransferase | 2-oxoglutarate + 4-hydroxy-L-glutamate(1-) <=> L-glutamate + D-4-hydroxy-2-oxoglutarate | intracellular | 2.6.1.1, 2.6.1.23 | MRU_RS04170 | -
MNXR59767_i: D-Aspartate:2-oxoglutarate aminotransferase | 4-hydroxy-L-glutamate(1-) + oxaloacetate <=> D-4-hydroxy-2-oxoglutarate + D-aspartate(1-) | intracellular | 2.6.1.21 | MRU_RS04170 | -
MNXR32767_i: L-Glutamate:ammonia ligase (ADP-forming) | H(+) + L-glutamine zwitterion + ADP + phosphate <=> NH4(+) + ATP + L-glutamate | intracellular | 6.3.1.2 | glnA or glnA or MetaCyc_GHDG_373_MONOMER or MetaCyc_GHDG_2140_MONOMER | -
MNXR30582_i: acetyl-CoA:L-glutamate N-acetyltransferase | H(+) + CoA + N-acetyl-L-glutamate(2-) <=> acetyl-CoA(4-) + L-glutamate | intracellular | 2.1.4.1, 2.3.1.1 | argJ or MetaCyc_GHDG_1058_MONOMER | -
MNXR32818_i: L-glutamate:NAD+ oxidoreductase (deaminating) | H2O + NAD(+) + L-glutamate <=> H(+) + NADH(2-) + NH4(+) + 2-oxoglutarate | intracellular | 1.4.1.2, 1.4.1.3, 1.4.1.4 | gdhA or MRU_RS04170 | -
MNXR4062_i: L-Proline:NAD+ 5-oxidoreductase | H(+) + H(+) + NADH(2-) + (S)-1-pyrroline-5-carboxylate <=> L-proline + NAD(+) | intracellular | 1.5.1.2, 1.5.99.8 | MRU_RS07545 | -
MNXR3011_i: trans-4-Hydroxy-L-proline:NAD+ 5-oxidoreductase | H(+) + H(+) + NADH(2-) + 1-pyrroline-3-hydroxy-5-carboxylate <=> NAD(+) + trans-4-hydroxy-L-proline zwitterion | intracellular | 1.5.1.12, 1.5.1.2 | MRU_RS07545 | -
MNXR3012_i: trans-4-Hydroxy-L-proline:NADP+ 5-oxidoreductase | H(+) + H(+) + NADPH + 1-pyrroline-3-hydroxy-5-carboxylate <=> NADP(+) + trans-4-hydroxy-L-proline zwitterion | intracellular | 1.5.1.12, 1.5.1.2 | MRU_RS07545 | -
MNXR59472_i: trans-4-Hydroxy-L-proline:(acceptor) oxidoreductase | H(+) + FADH2 + 1-pyrroline-3-hydroxy-5-carboxylate <=> trans-4-hydroxy-L-proline zwitterion + FAD | intracellular | 1.5.-.-, 1.5.1.12, 1.5.99.8 | MRU_RS07545 | -
MNXR55820_i: L-Proline:NADP+ 5-oxidoreductase | 2 H(+) + (S)-1-pyrroline-5-carboxylate + NADPH <=> L-proline + NADP(+) | intracellular | 1.5.1.2 | MRU_RS07545 or MetaCyc_GHDG_1545_MONOMER | -
MNXR56693_i: L-proline:(acceptor) oxidoreductase | H(+) + AH2 + (S)-1-pyrroline-5-carboxylate <=> L-proline + an oxidized electron acceptor | intracellular | 1.5.99.8 | MRU_RS07545 | -
MNXR5481_i: Creatinine iminohydrolase | H(+) + creatinine + H2O <=> NH4(+) + N-methylhydantoin | intracellular | 3.5.4.1, 3.5.4.21 | MRU_RS11040 | -
MNXR32746_i: L-Glutamine amidohydrolase | H2O + L-glutamine zwitterion <=> NH4(+) + L-glutamate | intracellular | 1.4.1.13, 1.4.7.1, 3.5.1.2, 3.5.1.38, 4.3.3.6, 6.3.5.4, 6.3.5.5 | glnA or glnA or MetaCyc_GHDG_1177_MONOMER or MetaCyc_GHDG_1838_MONOMER or MetaCyc_GHDG_1839_MONOMER or MetaCyc_GHDG_2142_MONOMER or MetaCyc_GHDG_2144_MONOMER | -
MNXR6619_i: N-Carbamoylputrescine amidohydrolase | 2 H(+) + N-carbamoylputrescinium(1+) + H2O <=> putrescine + CO(2) + NH4(+) | intracellular | 3.5.1.53 | MetaCyc_GHDG_633_MONOMER | -
MNXR778_i: L-arginine carboxy-lyase (agmatine-forming) | H(+) + L-argininium(1+) <=> CO(2) + agmatinium(2+) | intracellular | 4.1.1.19 | MRU_RS08715 or MetaCyc_GHDG_1790_MONOMER | -
MNXR558_i: Agmatine amidinohydrolase | H2O + agmatinium(2+) <=> urea + putrescine | intracellular | 3.5.3.11 | speB or MetaCyc_GHDG_1788_MONOMER | -
MNXR780_i: L-Arginine amidinohydrolase | H2O + L-argininium(1+) <=> L-ornithinium(1+) + urea | intracellular | 3.5.3.1 | MetaCyc_GHDG_1788_MONOMER | -
MNXR437_i: N2-Acetyl-L-ornithine amidohydrolase | H2O + N(2)-acetyl-L-ornithine zwitterion <=> L-ornithinium(1+) + acetate | intracellular | 3.5.1.14, 3.5.1.16 | argJ | -
MNXR1064_i: ATP:carbamate phosphotransferase | 2 H(+) + carbamoyl phosphate(2-) + ADP <=> CO(2) + NH4(+) + ATP | intracellular | 2.7.2.2 | - | -
MNXR382_i: ATP:N-acetyl-L-glutamate 5-phosphotransferase | ATP + N-acetyl-L-glutamate(2-) <=> N-acetyl-L-gamma-glutamyl phosphate(3-) + ADP | intracellular | 2.7.2.8 | argB or MetaCyc_GHDG_1064_MONOMER | -
MNXR2453_i: R03314 | H(+) + H2O + (S)-1-pyrroline-5-carboxylate <=> L-glutamic 5-semialdehyde zwitterion | intracellular | - | - | -
MNXR6028_i: Creatinine amidohydrolase | creatinine + H2O <=> creatine zwitterion | intracellular | 3.5.2.10 | MetaCyc_GHDG_1317_MONOMER | -